Energy Production and Conversion: Glycolysis/Gluconeogenesis in an organism or community that the file does not name
Subsystem of Model Exported from COBRA Toolbox (Diogo-Antunes/MastersProject), a genome-scale metabolic model of an organism or community that the file does not name. It holds 23 reactions and 26 genes.

1. Enolase (ENO), EC 4.2.1.11
   D-Glycerate-2-phosphate <=> H2O-H2O + Phosphoenolpyruvate  (cytosol)
   Genes: L_RS03450
   Evidence: PMID 23974365, 32194617, 26970054, 29147021, 25527553, 30625152, 29020004

2. Acylphosphatase (ACYP), EC 3.6.1.7
   3-Phospho-D-glyceroyl-phosphate + H2O-H2O => 3-Phospho-D-glycerate + H+ + Phosphate  (cytosol)
   Genes: L_RS03260
   Evidence: PMID 29147021

3. Phosphoglycerate kinase (PGK), EC 2.7.2.3
   3-Phospho-D-glycerate + ATP <=> 3-Phospho-D-glyceroyl-phosphate + ADP  (cytosol)
   Genes: L_RS01300
   Evidence: PMID 23974365, 32194617, 26970054, 29147021, 25527553, 30625152, 29020004

4. Glyceraldehyde-3-phosphate dehydrogenase (GAPD), EC 1.2.1.12
   Glyceraldehyde-3-phosphate + Nicotinamide-adenine-dinucleotide + Phosphate <=> 3-Phospho-D-glyceroyl-phosphate + H+ + Nicotinamide-adenine-dinucleotide-reduced  (cytosol)
   Genes: L_RS03020 or L_RS11785
   Evidence: PMID 23974365, 32194617, 26970054, 29147021, 25527553, 30625152, 29020004

5. Phosphoglycerate mutase (PGM), EC 5.4.2.1
   D-Glycerate-2-phosphate <=> 3-Phospho-D-glycerate  (cytosol)
   Genes: L_RS01780 or L_RS09075 or L_RS04985
   Evidence: PMID 23974365, 32194617, 26970054, 29147021, 25527553, 29020004

6. Fructose-bisphosphatase (FBP), EC 3.1.3.11
   D-Fructose 1,6-bisphosphate + H2O-H2O => D-Fructose-6-phosphate + Phosphate  (cytosol)
   Genes: L_RS01360
   Evidence: PMID 23974365, 29147021, 25527553, 30625152, 29020004

7. Phosphofructokinase (PFK), EC 2.7.1.11
   ATP + D-Fructose-6-phosphate => ADP + D-Fructose 1,6-bisphosphate + H+  (cytosol)
   Genes: L_RS06985
   Evidence: PMID 23974365, 32194617, 26970054, 25527553, 29020004

8. Fructose-bisphosphate aldolase (FBA), EC 4.1.2.13
   D-Fructose 1,6-bisphosphate <=> Dihydroxyacetone-phosphate + Glyceraldehyde-3-phosphate  (cytosol)
   Genes: L_RS09945
   Evidence: PMID 23974365, 32194617, 26970054, 25527553

9. Triose-phosphate isomerase (TPI), EC 5.3.1.1
   Dihydroxyacetone-phosphate <=> Glyceraldehyde-3-phosphate  (cytosol)
   Genes: L_RS05950
   Evidence: PMID 23974365, 32194617, 26970054, 29147021, 25527553, 30625152, 29020004

10. Glucose-6-phosphate isomerase (PGI), EC 5.3.1.9
   D-Glucose-6-phosphate <=> D-Fructose-6-phosphate  (cytosol)
   Genes: L_RS11360
   Evidence: PMID 23974365, 32194617, 26970054, 29147021, 25527553, 30625152, 29020004

11. Glucose-1-phosphatase (G1PP), EC 3.1.3.10
   D-Glucose-1-phosphate + H2O-H2O => D-Glucose + Phosphate  (cytosol)
   Genes: L_RS00625 or L_RS05660
   Evidence: PMID 29020004

12. Hexokinase (D-glucose:ATP) (HEX1), EC 2.7.1.2
   ATP + D-Glucose => ADP + D-Glucose-6-phosphate + H+  (cytosol)
   Genes: L_RS10635
   Evidence: PMID 23974365, 32194617, 26970054, 25527553, 30625152

13. Glucose 6 phosphate isomerase (G6PI), EC 5.1.3.15, 5.3.1.9
   D-Glucose-6-phosphate <=> Beta-D-glucose-6-phosphate  (cytosol)
   Genes: L_RS11360
   Evidence: PMID 23974365, 26970054, 29147021, 25527553, 30625152

14. B phosphoglucomutase (PGMT_B), EC 5.4.2.6
   Beta-D-glucose-6-phosphate <=> Beta-D-Glucose-1-phosphate  (cytosol)
   Genes: L_RS02245
   Evidence: PMID 23974365, 26970054, 29147021

15. Glucose-6-phosphate phosphatase (G6PP), EC 3.1.3.9, 3.1.3.58
   D-Glucose-6-phosphate + H2O-H2O => D-Glucose + Phosphate  (cytosol)
   Genes: L_RS00420
   Evidence: PMID 30625152, 29020004

16. Pyruvate kinase (PYK), EC 2.7.1.40
   ADP + H+ + Phosphoenolpyruvate => ATP + Pyruvate  (cytosol)
   Genes: L_RS06980
   Evidence: PMID 23974365, 32194617, 26970054, 29147021, 25527553, 30625152, 29020004

17. Pyruvate carboxylase (PC), EC 6.4.1.1
   ATP + Bicarbonate + Pyruvate => ADP + H+ + Oxaloacetate + Phosphate  (cytosol)
   Genes: L_RS03580
   Evidence: PMID 23974365, 25527553, 30625152

18. Pyruvate dehydrogenase (PDH), EC 1.8.1.4, 1.2.1.51, 1.2.4.1, 2.3.1.12
   Coenzyme-A + Nicotinamide-adenine-dinucleotide + Pyruvate => Acetyl-CoA + CO2 + Nicotinamide-adenine-dinucleotide-reduced  (cytosol)
   Genes: L_RS00370 and L_RS00375 and L_RS00365 and L_RS00360
   Evidence: PMID 23974365, 32194617, 26970054, 29147021, 25527553, 30625152

19. Pyruvate kinase (2) (PYK2), EC 2.7.1.40
   H+ + Phosphoenolpyruvate + UDP => Pyruvate + UTP  (cytosol)
   Genes: L_RS06980
   Evidence: PMID 29147021

20. Pyruvate kinase (3) (PYK3), EC 2.7.1.40
   GDP + H+ + Phosphoenolpyruvate => GTP + Pyruvate  (cytosol)
   Genes: L_RS06980
   Evidence: PMID 29147021

21. Pyruvate kinase (4) (PYK4), EC 2.7.1.40
   CDP + H+ + Phosphoenolpyruvate => CTP + Pyruvate  (cytosol)
   Genes: L_RS06980
   Evidence: PMID 29147021

22. Pyruvate kinase (5) (PYK5), EC 2.7.1.40
   H+ + IDP + Phosphoenolpyruvate => ITP + Pyruvate  (cytosol)
   Genes: L_RS06980
   Evidence: PMID 29147021

23. Glycogen phosphorylase (GLCP), EC 2.4.1.1
   Glycogen + Phosphate => D-Glucose-1-phosphate  (cytosol)
   Genes: L_RS03740 and L_RS03735
   Evidence: PMID 23974365, 32194617, 26970054, 29020004

Genes: L_RS03260, L_RS03450, L_RS09945, L_RS01360, L_RS00625, L_RS05660, L_RS11360, L_RS00420, L_RS03020, L_RS11785, L_RS03740, L_RS03735, L_RS10635, L_RS03580, L_RS00370, L_RS00375, L_RS00365, L_RS00360, L_RS06985, L_RS01300, L_RS01780, L_RS09075, L_RS04985, L_RS02245, L_RS06980, L_RS05950